One subsystem of Lreu_ca (Lactobacillus_reuteri_MM41A_GEM), a genome-scale metabolic model of Limosilactobacillus reuteri: 4 reactions and 1 gene.
The model file names no subsystems; reactions are grouped by the subsystem or pathway that their identifiers have in BiGG, VMH, KEGG or MetaCyc, so a group may be only a fragment of its pathway.

reaction | equation | compartment | EC | gene rule | PMID
2-aceto-2-hydroxybutanoate synthase | 2-Oxobutanoate + H+ + Pyruvate -> (S)-2-Aceto-2-hydroxybutanoate + CO2 | cytosol | 2.2.1.6 | G_MBLCLPDI_00138 | -
Ketol-acid reductoisomerase (2-Acetolactate) | (S)-2-Aceto-2-hydroxybutanoate + H+ + NADPH <-> (R)-2,3-Dihydroxy-3-methylpentanoate + NADP+ | cytosol | 1.1.1.86 | - | -
Acetolactate synthase | H+ + 2 Pyruvate -> (S)-2-Acetolactate + CO2 | cytosol | 2.2.1.6 | G_MBLCLPDI_00138 | -
Valine dehydrogenase | H2O + NAD+ + L-Valine <-> 3-Methyl-2-oxobutanoate + H+ + NADH + Ammonium | cytosol | 1.4.1.23, 1.4.1.9 | - | -

Subsystem: Valine, leucine, and isoleucine metabolism